Purine metabolism in Clostridioides difficile BI1
Subsystem of Clostridioides_4 (cgj-tang/MAMBO_MCMC_run), a genome-scale metabolic model of Clostridioides difficile BI1. It holds 53 reactions and 45 genes.
The model file names no subsystems; reactions are grouped by the subsystem or pathway that their identifiers have in BiGG, VMH, KEGG or MetaCyc, so a group may be only a fragment of its pathway.

reaction | equation | compartment | EC | gene rule | PMID
rxn00062_c0: ATP phosphohydrolase (protein-secreting) | H2O + ATP -> ADP + Phosphate + H+ | cytosol_0 | 3.6.1.15, 3.6.1.3, 3.6.1.5 | fig|699034.5.peg.346 | -
rxn00242_c0: guanosine 3 5 bisdiphosphate 3 diphosphohydrolase | H2O + Guanosine 3',5'-bis(diphosphate) -> PPi + GDP | cytosol_0 | 3.1.7.2 | fig|699034.5.peg.2753 | -
rxn00097_c0: ATP:AMP phosphotransferase | ATP + AMP + H+ <-> 2 ADP | cytosol_0 | 2.7.4.3 | fig|699034.5.peg.106 | -
rxn01445_c0: 2'-Deoxyguanosine 5'-monophosphate phosphohydrolase | H2O + dGMP -> Phosphate + Deoxyguanosine | cytosol_0 | 3.1.3.5 | fig|699034.5.peg.2539 | -
rxn01446_c0: Deoxyguanosine:orthophosphate ribosyltransferase | Phosphate + Deoxyguanosine <-> Guanine + deoxyribose-1-phosphate | cytosol_0 | 2.4.2.1, 2.4.2.4 | fig|699034.5.peg.1141 | -
rxn01548_c0: guanosine phosphate alpha D ribosyltransferase | Phosphate + Guanosine <-> Guanine + Ribose 1-phosphate | cytosol_0 | 2.4.2.1, 2.4.2.15 | fig|699034.5.peg.1141 | -
rxn00915_c0: GMP diphosphate 5 phospho alpha D ribosyltransferase | PRPP + Guanine -> PPi + H+ + GMP | cytosol_0 | 2.4.2.22, 2.4.2.7, 2.4.2.8 | (fig|699034.5.peg.3257) or (fig|699034.5.peg.2698) | -
rxn00913_c0: Guanosine 5'-monophosphate phosphohydrolase | H2O + GMP -> Phosphate + Guanosine | cytosol_0 | 3.1.3.5 | fig|699034.5.peg.2539 | -
rxn00239_c0: ATP GMP phosphotransferase | ATP + H+ + GMP <-> ADP + GDP | cytosol_0 | 2.7.4.8 | (fig|699034.5.peg.2592) or (fig|699034.5.peg.2592) | -
rxn01225_c0: Guanine aminohydrolase | H2O + H+ + Guanine -> NH3 + XAN | cytosol_0 | 3.5.4.3 | ((fig|699034.5.peg.2078) or (fig|699034.5.peg.1690) or (fig|699034.5.peg.3197)) or (fig|699034.5.peg.1778) | -
rxn01297_c0: hypoxanthine NAD oxidoreductase | H2O + NAD + HYXN <-> NADH + H+ + XAN | cytosol_0 | 1.17.1.4 | ((fig|699034.5.peg.3193) or (fig|699034.5.peg.2083)) or ((fig|699034.5.peg.2070) or (fig|699034.5.peg.2076)) or ((fig|699034.5.peg.2077) or (fig|699034.5.peg.2084) or (fig|699034.5.peg.3193)) | -
rxn01522_c0: xanthine:NAD+ oxidoreductase | H2O + NAD + XAN -> NADH + H+ + Urate | cytosol_0 | 1.1.1.204, 1.17.1.4 | ((fig|699034.5.peg.2070) or (fig|699034.5.peg.2076)) and ((fig|699034.5.peg.3193) or (fig|699034.5.peg.2083)) and ((fig|699034.5.peg.2077) or (fig|699034.5.peg.2084) or (fig|699034.5.peg.3193)) | -
rxn06205_c0: urate 3 ribonucleoside phosphate D ribosyltransferase | Phosphate + Urate-3-ribonucleoside <-> Urate + Ribose 1-phosphate | cytosol_0 | 2.4.2.16 | fig|699034.5.peg.1142 | -
rxn01358_c0: inosine phosphate alpha D ribosyltransferase | Phosphate + Inosine <-> HYXN + Ribose 1-phosphate | cytosol_0 | 2.4.2.1, 2.4.2.15 | fig|699034.5.peg.1141 | -
rxn00836_c0: IMP diphosphate phospho D ribosyltransferase | PRPP + HYXN -> PPi + H+ + IMP | cytosol_0 | 2.4.2.8 | (fig|699034.5.peg.3257) or (fig|699034.5.peg.2698) | -
rxn00838_c0: IMP:L-aspartate ligase (GDP-forming) | GTP + L-Aspartate + IMP -> Phosphate + GDP + 2 H+ + Adenylosuccinate | cytosol_0 | 6.3.4.4 | fig|699034.5.peg.3711 | -
rxn00800_c0: N6 1 2 dicarboxyethylAMP AMP lyase fumarate forming | Adenylosuccinate <-> AMP + Fumarate | cytosol_0 | 4.3.2.2 | (fig|699034.5.peg.1266) or (fig|699034.5.peg.1266) | -
rxn03136_c0: 1 5 Phosphoribosyl 5 amino 4 N succinocarboxamide imidazole AMP lyase | SAICAR <-> H+ + Fumarate + AICAR | cytosol_0 | 4.3.2.2 | (fig|699034.5.peg.1266) or (fig|699034.5.peg.1266) | -
rxn03137_c0: 10 Formyltetrahydrofolate 5 phosphoribosyl 5 amino 4 imidazolecarboxamide formyltransferase | 10-Formyltetrahydrofolate + AICAR <-> Tetrahydrofolate + FAICAR | cytosol_0 | 2.1.2.3 | ((fig|699034.5.peg.241) or (fig|699034.5.peg.835)) and ((fig|699034.5.peg.241) or (fig|699034.5.peg.835)) | -
rxn03004_c0: 10 Formyltetrahydrofolate 5 phosphoribosylglycinamide formyltransferase | 10-Formyltetrahydrofolate + GAR <-> H+ + Tetrahydrofolate + N-Formyl-GAR | cytosol_0 | 2.1.2.2 | (fig|699034.5.peg.240) or (fig|699034.5.peg.240) | -
rxn03084_c0: 5 Phosphoribosylformylglycinamide L glutamine amido ligase ADP forming | H2O + ATP + L-Glutamine + N-Formyl-GAR -> ADP + Phosphate + L-Glutamate + H+ + 5'-Phosphoribosylformylglycinamidine | cytosol_0 | 6.3.5.3 | unknown gene and (fig|699034.5.peg.243) and (fig|699034.5.peg.243) | -
rxn02937_c0: 2 Formamido N1 5 phosphoribosylacetamidine cyclo ligase ADP forming | ATP + 5'-Phosphoribosylformylglycinamidine <-> ADP + Phosphate + H+ + AIR | cytosol_0 | 6.3.3.1 | (fig|699034.5.peg.239) or (fig|699034.5.peg.239) | -
rxn00832_c0: IMP 1,2-hydrolase (decyclizing) | H2O + IMP <-> FAICAR | cytosol_0 | 2.1.2.3, 3.5.4.10 | ((fig|699034.5.peg.835) or (fig|699034.5.peg.241)) and ((fig|699034.5.peg.241) or (fig|699034.5.peg.835)) | -
rxn00831_c0: Inosine 5'-monophosphate phosphohydrolase | H2O + IMP -> Phosphate + Inosine | cytosol_0 | 3.1.3.5, 3.1.3.99 | fig|699034.5.peg.2539 | -
rxn00834_c0: IMP:NAD+ oxidoreductase | H2O + NAD + IMP <-> NADH + H+ + XMP | cytosol_0 | 1.1.1.205 | fig|699034.5.peg.2326 | -
rxn01961_c0: Xanthosine 5'-phosphate phosphohydrolase | H2O + XMP -> Phosphate + Xanthosine | cytosol_0 | 3.1.3.5 | fig|699034.5.peg.2539 | -
rxn01649_c0: Xanthosine:orthophosphate ribosyltransferase | Phosphate + Xanthosine <-> XAN + Ribose 1-phosphate | cytosol_0 | 2.4.2.-, 2.4.2.1 | fig|699034.5.peg.1141 | -
rxn01544_c0: XMP:pyrophosphate phosphoribosyltransferase | PRPP + XAN -> PPi + H+ + XMP | cytosol_0 | 2.4.2.22, 2.4.2.8 | ((fig|699034.5.peg.2698) or (fig|699034.5.peg.3257)) or (fig|699034.5.peg.2321) | -
rxn01138_c0: Adenosine phosphate alpha D ribosyltransferase | Phosphate + Adenosine <-> Adenine + Ribose 1-phosphate | cytosol_0 | 2.4.2.1 | fig|699034.5.peg.1141 | -
rxn00926_c0: Adenine aminohydrolase | H2O + H+ + Adenine -> NH3 + HYXN | cytosol_0 | 3.5.4.2 | fig|699034.5.peg.1859 | -
rxn01985_c0: Deoxyinosine:orthophosphate ribosyltransferase | Phosphate + Deoxyinosine <-> HYXN + deoxyribose-1-phosphate | cytosol_0 | 2.4.2.1, 2.4.2.4 | fig|699034.5.peg.1141 | -
rxn01859_c0: Deoxyadenosine:orthophosphate ribosyltransferase | Phosphate + Deoxyadenosine <-> Adenine + deoxyribose-1-phosphate | cytosol_0 | 2.4.2.1 | fig|699034.5.peg.1141 | -
rxn00139_c0: AMP diphosphate phospho D ribosyltransferase | PRPP + Adenine -> PPi + AMP + H+ | cytosol_0 | 2.4.2.7, 2.4.2.8 | fig|699034.5.peg.2754 | -
rxn05234_c0: 2 Deoxyguanosine 5 triphosphate oxydized thioredoxin 2 oxidoreductase | GTP + trdrd -> H2O + dGTP + trdox | cytosol_0 | 1.17.4.2 | fig|699034.5.peg.125 | -
rxn00790_c0: 5 phosphoribosylamine diphosphate phospho alpha D ribosyltransferase glutamate amidating | H2O + L-Glutamine + PRPP -> PPi + L-Glutamate + H+ + 5-Phosphoribosylamine | cytosol_0 | 2.4.2.14 | fig|699034.5.peg.238 | -
rxn02895_c0: 5-Phospho-D-ribosylamine:glycine ligase (ADP-forming) | ATP + Glycine + 5-Phosphoribosylamine -> ADP + Phosphate + H+ + GAR | cytosol_0 | 6.3.4.13 | fig|699034.5.peg.242 | -
rxn00132_c0: Adenosine 5'-monophosphate phosphohydrolase | H2O + AMP -> Phosphate + Adenosine | cytosol_0 | 3.1.3.5 | fig|699034.5.peg.2539 | -
rxn00134_c0: ATP:adenosine 5'-phosphotransferase | ATP + Adenosine <-> ADP + AMP + H+ | cytosol_0 | 2.7.1.20, 2.7.1.74 | fig|699034.5.peg.1039 | -
rxn01137_c0: Adenosine aminohydrolase | H2O + H+ + Adenosine -> NH3 + Inosine | cytosol_0 | 3.5.4.4 | fig|699034.5.peg.1778 | -
rxn01509_c0: ATP:(d)GMP phosphotransferase | ATP + H+ + dGMP <-> ADP + dGDP | cytosol_0 | 2.7.4.12, 2.7.4.8 | (fig|699034.5.peg.2592) or (fig|699034.5.peg.2592) | -
rxn03147_c0: 1 5 Phosphoribosyl 5 amino 4 carboxyimidazole L aspartate ligase ADP forming | ATP + L-Aspartate + 5'-Phosphoribosyl-4-carboxy-5-aminoimidazole -> ADP + Phosphate + H+ + SAICAR | cytosol_0 | 6.3.2.6 | ((fig|699034.5.peg.469) or (fig|699034.5.peg.237)) or (fig|699034.5.peg.239) | -
rxn00775_c0: ADPribose ribophosphohydrolase | H2O + ADPribose -> AMP + 2 H+ + ribose-5-phosphate | cytosol_0 | 3.6.1.-, 3.6.1.13, 3.6.1.21 | (fig|699034.5.peg.1137) or (fig|699034.5.peg.1801) | -
rxn05231_c0: 2 Deoxyadenosine 5 diphosphate oxidized thioredoxin 2 oxidoreductase | ADP + trdrd -> H2O + dADP + trdox | cytosol_0 | 1.17.4.1 | unknown gene and (fig|699034.5.peg.2956) and (fig|699034.5.peg.2957) | -
rxn01127_c0: ATP dAMP phosphotransferase | ATP + H+ + dAMP <-> ADP + dADP | cytosol_0 | 2.7.4.11, 2.7.4.3 | fig|699034.5.peg.106 | -
rxn00303_c0: ATP GTP 3 diphosphotransferase | ATP + GTP <-> AMP + 2 H+ + Guanosine 5'-triphosphate,3'-diphosphate | cytosol_0 | 2.7.6.5 | (fig|699034.5.peg.2753) or (fig|699034.5.peg.381) | -
rxn02521_c0: 2',3'-Cyclic AMP 3'-nucleotidohydrolase | H2O + 2',3'-Cyclic AMP -> H+ + 3'-AMP | cytosol_0 | 3.1.4.16 | (fig|699034.5.peg.675) or (fig|699034.5.peg.220) or (fig|699034.5.peg.674) | -
rxn03483_c0: 2',3'-Cyclic GMP 3'-nucleotidohydrolase | H2O + 2',3'-Cyclic GMP -> H+ + Gp | cytosol_0 | 3.1.4.16 | (fig|699034.5.peg.220) or (fig|699034.5.peg.675) or (fig|699034.5.peg.674) | -
rxn01507_c0: 2'-Deoxyadenosine 5'-monophosphate phosphohydrolase | H2O + dAMP -> Phosphate + Deoxyadenosine | cytosol_0 | 3.1.3.5 | fig|699034.5.peg.2539 | -
rxn01858_c0: Deoxyadenosine aminohydrolase | H2O + H+ + Deoxyadenosine -> NH3 + Deoxyinosine | cytosol_0 | 3.5.4.4 | fig|699034.5.peg.1778 | -
rxn05233_c0: 2 Deoxyguanosine 5 diphosphate oxidized thioredoxin 2 oxidoreductase | GDP + trdrd -> H2O + dGDP + trdox | cytosol_0 | 1.17.4.1 | unknown gene and (fig|699034.5.peg.2956) and (fig|699034.5.peg.2957) | -
rxn04453_c0: 5-Hydroxyisourate amidohydrolase | H2O + 5-Hydroxyisourate -> H+ + 5-Hydroxy-2-oxo-4-ureido-2,5-dihydro-1H-imidazole-5-carboxylate | cytosol_0 | 3.5.2.17 | fig|699034.5.peg.1475 | -
rxn04457_c0: rxn04457 | 5-Hydroxy-2-oxo-4-ureido-2,5-dihydro-1H-imidazole-5-carboxylate -> CO2 + (R)-Allantoin | cytosol_0 | - | unknown gene | -
rxn05232_c0: 2 Deoxyadenosine 5 triphosphate oxydized thioredoxin 2 oxidoreductase | ATP + trdrd -> H2O + dATP + trdox | cytosol_0 | 1.17.4.2 | fig|699034.5.peg.125 | -